Hyphomicrobium-nitrativorans (paromita98/RECONSTRUCTION-OF-GENOME-SCALE-METABOLIC-MODEL): CDP-diacylglycerol biosynthesis III
Organism: Hyphomicrobium nitrativorans
34 reactions and 1 gene.

1. sn-Glycerol-3-phosphate:NAD+ 2-oxidoreductase, EC 1.1.1.94
   H+ + NADH + Glycerone-phosphate -> NAD + Glycerol-3-phosphate  (cytosol)
   Genes: NC_022997_1_263557_264549

2. sn-Glycerol-3-phosphate:NADP+ 2-oxidoreductase, EC 1.1.1.94
   H+ + NADPH + Glycerone-phosphate -> NADP + Glycerol-3-phosphate  (cytosol)
   Genes: NC_022997_1_263557_264549

3. Acyl-CoA:2-acyl-sn-glycerol-3-phosphate O-acyltransferase, EC 2.3.1.51
   Acyl-CoA + 2-Acyl-sn-glycerol 3-phosphate -> H+ + CoA + 1,2-diacyl-sn-glycerol 3-phosphate  (cytosol)

4. CTP:phosphatidate cytidyltransferase, EC 2.7.7.41
   CTP + 1,2-diacyl-sn-glycerol 3-phosphate <-> H+ + PPi + CDP-diacylglycerol  (cytosol)

5. 1-tetradecanoyl-sn-glycerol 3-phosphate O-acyltransferase (n-C12:0), EC 2.3.1.51
   H+ + Dodecanoyl-ACP + 1-dodecanoyl-sn-glycerol 3-phosphate -> ACP + 1,2-didodecanoyl-sn-glycerol 3-phosphate  (cytosol)

6. 1-tetradecanoyl-sn-glycerol 3-phosphate O-acyltransferase (n-C14:0), EC 2.3.1.51
   H+ + Myristoyl-ACP + 1-tetradecanoyl-sn-glycerol 3-phosphate <-> ACP + 1,2-ditetradecanoyl-sn-glycerol 3-phosphate  (cytosol)

7. CDP-diacylglycerol synthetase (n-C14:0), EC 2.7.7.41
   CTP + 1,2-ditetradecanoyl-sn-glycerol 3-phosphate -> H+ + PPi + CDP-1,2-ditetradecanoylglycerol  (cytosol)

8. CDP-diacylglycerol synthetase (n-C12:0), EC 2.7.7.41
   CTP + 1,2-didodecanoyl-sn-glycerol 3-phosphate -> H+ + PPi + CDP-1,2-didodecanoylglycerol  (cytosol)

9. 1-tetradec-7-enoyl-sn-glycerol 3-phosphate O-acyltransferase (n-C14:1), EC 2.3.1.51
   Tetradecenoyl-ACP + 1-tetradec-7-enoyl-sn-glycerol 3-phosphate -> ACP + 1,2-ditetradec-7-enoyl-sn-glycerol 3-phosphate  (cytosol)

10. CDP-diacylglycerol synthetase (n-C14:1), EC 2.7.7.41
   CTP + 1,2-ditetradec-7-enoyl-sn-glycerol 3-phosphate -> H+ + PPi + CDP-1,2-ditetradec-7-enoylglycerol  (cytosol)

11. 1-hexadecanoyl-sn-glycerol 3-phosphate O-acyltransferase (n-C16:0), EC 2.3.1.51
   Palmitoyl-ACP + 1-hexadecanoyl-sn-glycerol 3-phosphate -> ACP + 1,2-dihexadecanoyl-sn-glycerol 3-phosphate  (cytosol)

12. CDP-diacylglycerol synthetase (n-C16:0), EC 2.7.7.41
   CTP + 1,2-dihexadecanoyl-sn-glycerol 3-phosphate -> H+ + PPi + CDP-1,2-dihexadecanoylglycerol  (cytosol)

13. 1-hexadec-7-enoyl-sn-glycerol 3-phosphate O-acyltransferase (n-C16:1), EC 2.3.1.51
   Hexadecenoyl-ACP + 1-hexadec-9-enoyl-sn-glycerol 3-phosphate -> ACP + 1,2-dihexadec-9-enoyl-sn-glycerol 3-phosphate  (cytosol)

14. CDP-diacylglycerol synthetase (n-C16:1), EC 2.7.7.41
   CTP + 1,2-dihexadec-9-enoyl-sn-glycerol 3-phosphate -> H+ + PPi + CDP-1,2-dihexadec-9-enoylglycerol  (cytosol)

15. 1-octadecanoyl-sn-glycerol 3-phosphate O-acyltransferase (n-C18:0), EC 2.3.1.51
   H+ + Octadecanoyl-ACP + 1-octadecanoyl-sn-glycerol 3-phosphate -> ACP + 1,2-dioctadecanoyl-sn-glycerol 3-phosphate  (cytosol)

16. CDP-diacylglycerol synthetase (n-C18:0), EC 2.7.7.41
   CTP + 1,2-dioctadecanoyl-sn-glycerol 3-phosphate -> H+ + PPi + CDP-1,2-dioctadecanoylglycerol  (cytosol)

17. 1-octadec-7-enoyl-sn-glycerol 3-phosphate O-acyltransferase (n-C18:1), EC 2.3.1.51
   Octadecenoyl-ACP + 1-octadec-11-enoyl-sn-glycerol 3-phosphate -> ACP + 1,2-dioctadec-11-enoyl-sn-glycerol 3-phosphate  (cytosol)

18. CDP-diacylglycerol synthetase (n-C18:1), EC 2.7.7.41
   CTP + 1,2-dioctadec-11-enoyl-sn-glycerol 3-phosphate -> H+ + PPi + CDP-1,2-dioctadec-11-enoylglycerol  (cytosol)

19. palmitoyl-1-acylglycerol-3-phosphate O-acyltransferase, EC 2.3.1.51
   Palmitoyl-CoA + 1-hexadecanoyl-sn-glycerol 3-phosphate -> CoA + 1,2-dihexadecanoyl-sn-glycerol 3-phosphate  (cytosol)

20. myristoyl-1-acylglycerol-3-phosphate O-acyltransferase, EC 2.3.1.51
   H+ + Myristoyl-CoA + 1-tetradecanoyl-sn-glycerol 3-phosphate -> CoA + 1,2-ditetradecanoyl-sn-glycerol 3-phosphate  (cytosol)

21. stearoyl-1-acylglycerol-3-phosphate O-acyltransferase, EC 2.3.1.51
   H+ + strcoa + 1-octadecanoyl-sn-glycerol 3-phosphate -> CoA + 1,2-dioctadecanoyl-sn-glycerol 3-phosphate  (cytosol)

22. isoheptadecanoyl-1-acylglycerol-3-phosphate O-acyltransferase, EC 2.3.1.51
   fa11coa + 1-isoheptadecanoyl-sn-glycerol 3-phosphate -> H+ + CoA + 1,2-diisoheptadecanoyl-sn-glycerol 3-phosphate  (cytosol)

23. isoheptadecanoyl-phosphatidate cytidylyltransferase, EC 2.7.7.41
   CTP + 1,2-diisoheptadecanoyl-sn-glycerol 3-phosphate <-> H+ + PPi + CDP-1,2-diisoheptadecanoylglycerol  (cytosol)

24. anteisoheptadecanoyl-1-acylglycerol-3-phosphate O-acyltransferase, EC 2.3.1.51
   fa12coa + 1-anteisoheptadecanoyl-sn-glycerol 3-phosphate -> H+ + CoA + 1,2-dianteisoheptadecanoyl-sn-glycerol 3-phosphate  (cytosol)

25. anteisoheptadecanoyl-phosphatidate cytidylyltransferase, EC 2.7.7.41
   CTP + 1,2-dianteisoheptadecanoyl-sn-glycerol 3-phosphate <-> H+ + PPi + CDP-1,2-dianteisoheptadecanoylglycerol  (cytosol)

26. isotetradecanoyl-1-acylglycerol-3-phosphate O-acyltransferase, EC 2.3.1.51
   fa1coa + 1-isotetradecanoyl-sn-glycerol 3-phosphate -> H+ + CoA + 1,2-diisotetradecanoyl-sn-glycerol 3-phosphate  (cytosol)

27. isotetradecanoyl-phosphatidate cytidylyltransferase, EC 2.7.7.41
   CTP + 1,2-diisotetradecanoyl-sn-glycerol 3-phosphate <-> H+ + PPi + CDP-1,2-diisotetradecanoylglycerol  (cytosol)

28. isopentadecanoyl-1-acylglycerol-3-phosphate O-acyltransferase, EC 2.3.1.51
   fa3coa + 1-isopentadecanoyl-sn-glycerol 3-phosphate -> H+ + CoA + 1,2-diisopentadecanoyl-sn-glycerol 3-phosphate  (cytosol)

29. isopentadecanoyl-phosphatidate cytidylyltransferase, EC 2.7.7.41
   CTP + 1,2-diisopentadecanoyl-sn-glycerol 3-phosphate <-> H+ + PPi + CDP-1,2-diisopentadecanoylglycerol  (cytosol)

30. anteisopentadecanoyl-1-acylglycerol-3-phosphate O-acyltransferase, EC 2.3.1.51
   fa4coa + 1-anteisopentadecanoyl-sn-glycerol 3-phosphate -> H+ + CoA + 1,2-dianteisopentadecanoyl-sn-glycerol 3-phosphate  (cytosol)

31. anteisopentadecanoyl-phosphatidate cytidylyltransferase, EC 2.7.7.41
   CTP + 1,2-dianteisopentadecanoyl-sn-glycerol 3-phosphate <-> H+ + PPi + CDP-1,2-dianteisopentadecanoylglycerol  (cytosol)

32. isohexadecanoyl-1-acylglycerol-3-phosphate O-acyltransferase, EC 2.3.1.51
   fa6coa + 1-isohexadecanoyl-sn-glycerol 3-phosphate -> H+ + CoA + 1,2-diisohexadecanoyl-sn-glycerol 3-phosphate  (cytosol)

33. isohexadecanoyl-phosphatidate cytidylyltransferase, EC 2.7.7.41
   CTP + 1,2-diisohexadecanoyl-sn-glycerol 3-phosphate <-> H+ + PPi + CDP-1,2-diisohexadecanoylglycerol  (cytosol)

34. CDP-2-O-(3'-hydroxy)geranyl-3-O-geranyl-sn-glycerol synthase, EC 2.7.7.41
   CTP + 2-O-(3’-hydroxy)geranyl-3-O-geranyl-sn-glycerol -> PPi + CDP-2-O-(3’-hydroxy)geranyl-3-O-geranyl-sn-glycerol  (cytosol)